Peptidoglycan biosynthesis in Clostridium sp. CAG:594
Subsystem of 1262826.0 (lanl/friendlyNets), a genome-scale metabolic model of Clostridium sp. CAG:594. It holds 6 reactions and 5 genes.
The model file names no subsystems; reactions are grouped by the subsystem or pathway that their identifiers have in BiGG, VMH, KEGG or MetaCyc, so a group may be only a fragment of its pathway.

- Ala-Ala + UDP-N-acetylmuramoyl-L-alanyl-gamma-D-glutamyl-L-lysine + ATP → ADP + Phosphate + H+ + UDPMurAc(oyl-L-Ala-D-gamma-Glu-L-Lys-D-Ala-D-Ala) in the cytosol. UDP-N-acetylmuramoyl-L-alanyl-D-glutamyl-L-lysine:alanyl-D-alanine (EC 6.3.2.10), encoded by CDA79837.1 or CDA80099.1.
- Undecaprenylphosphate + UDPMurAc(oyl-L-Ala-D-gamma-Glu-L-Lys-D-Ala-D-Ala) ⇌ MurAc(oyl-L-Ala-D-gamma-Glu-L-Lys-D-Ala-D-Ala)-diphospho- undecaprenol + UMP in the cytosol. UDPMurAc(oyl-L-Ala-D-gamma-Glu-L-Lys-D-Ala-D-Ala):undecaprenyl-phosphate phospho-N-acetylmuramoyl-pentapeptide-transferase (EC 2.7.8.13), encoded by CDA80027.1.
- UDP-N-acetylmuramoyl-L-alanyl-D-glutamyl-6-carboxy-L-lysyl-D-alanyl- D-alanine + Undecaprenylphosphate ⇌ UMP + Undecaprenyl-diphospho-N-acetylmuramoyl-L-alanyl-D-glutamyl-meso-2-6-diaminopimeloyl-D-alanyl-D-alanine in the cytosol. UDP-N-acetylmuramoyl-L-alanyl-gamma-D-glutamyl-meso-2,6-diaminopimeloyl-D-alanyl-D-alanine:undecaprenyl-phosphate phospho-N-acetylmuramoyl-pentapeptide-transferase (EC 2.7.8.13), encoded by CDA80027.1.
- UDP-N-acetylglucosamine + Undecaprenyl-diphospho-N-acetylmuramoyl-L-alanyl-D-glutamyl-meso-2-6-diaminopimeloyl-D-alanyl-D-alanine ⇌ UDP + Undecaprenyl-diphospho-N-acetylmuramoyl--N-acetylglucosamine-L-ala-D-glu-meso-2-6-diaminopimeloyl-D-ala-D-ala in the cytosol. UDP-N-acetyl-D-glucosamine:undecaprenyl-diphospho-N-acetylmuramoyl-L-alanyl-gamma-D-glutamyl-meso-2,6-diaminopimeloyl-D-alanyl-D-alanine 4-beta-N-acetylglucosaminlytransferase (EC 2.4.1.227), encoded by CDA80024.1.
- UDP-N-acetylglucosamine + MurAc(oyl-L-Ala-D-gamma-Glu-L-Lys-D-Ala-D-Ala)-diphospho- undecaprenol ⇌ Undecaprenyl-diphospho-N-acetylmuramoyl-(N-acetylglucosamine)-L-alanyl-gamma-D-glutamyl-L-lysyl-D-alanyl-D-alanine + UDP in the cytosol. UDP-N-acetyl-D-glucosamine:N-acetyl-alpha-D-muramyl(oyl-L-Ala-gamma-D-Glu-L-Lys-D-Ala-D-Ala)-diphosphoundecaprenol 4-beta-N-acetylglucosaminlytransferase (EC 2.4.1.227), encoded by CDA80024.1.
- H2O + Bactoprenyl diphosphate → Phosphate + 2 H+ + Undecaprenylphosphate in the cytosol. Undecaprenyl-diphosphate phosphohydrolase (EC 3.6.1.27), encoded by CDA80152.1.

Genes: CDA80024.1, CDA80027.1, CDA79837.1, CDA80099.1, CDA80152.1